A KEGG organism pathway
Organism: Enterobacter sp. HNDS-6 (Prokaryotes > Bacteria > Enterobacteria > Enterobacter)
The steps and any description are KEGG's general ones. This genome's genes are matched to them by orthology.
Only part of this genome's gene assignments is listed here.

[Reaction sequence 1]
1) Pyruvate + Thiamin diphosphate => 2-(alpha-Hydroxyethyl)thiamine diphosphate. Pyruvate + Thiamin diphosphate <=> 2-(alpha-Hydroxyethyl)thiamine diphosphate + CO2 (R00014, EC 1.2.4.1). Catalysed by pyruvate dehydrogenase E1 component: aceE (ABFI50_12880).
2) 2-(alpha-Hydroxyethyl)thiamine diphosphate + Enzyme N6-(lipoyl)lysine <=> [Dihydrolipoyllysine-residue acetyltransferase] S-acetyldihydrolipoyllysine + Thiamin diphosphate (R03270, EC 1.2.4.1). Catalysed by pyruvate dehydrogenase E1 component: aceE.
3) [Dihydrolipoyllysine-residue acetyltransferase] S-acetyldihydrolipoyllysine <=> Acetyl-CoA + Enzyme N6-(dihydrolipoyl)lysine. Acetyl-CoA + Enzyme N6-(dihydrolipoyl)lysine <=> CoA + [Dihydrolipoyllysine-residue acetyltransferase] S-acetyldihydrolipoyllysine (R02569, EC 2.3.1.12). Catalysed by pyruvate dehydrogenase E2 component (dihydrolipoyllysine-residue acetyltransferase): aceF (ABFI50_12885).
Alternative to steps 1-3: Pyruvate => Acetyl-CoA. Pyruvate + CoA + NAD+ <=> Acetyl-CoA + CO2 + NADH + H+ (R00209, EC 1.2.1.104). Catalysed by pyruvate dehydrogenase E1 component: aceE; dihydrolipoyl dehydrogenase: lpdA (ABFI50_12890); pyruvate dehydrogenase E2 component (dihydrolipoyllysine-residue acetyltransferase): aceF. Alternatively: 2 Reduced ferredoxin + Acetyl-CoA + CO2 + 2 H+ <=> 2 Oxidized ferredoxin + Pyruvate + CoA (R01196, EC 1.2.7.1). Catalysed by pyruvate-ferredoxin/flavodoxin oxidoreductase: nifJ (ABFI50_20870). Alternatively: Pyruvate + CoA + Oxidized flavodoxin <=> Acetyl-CoA + CO2 + Reduced flavodoxin (R10866, EC 1.2.8.1). Catalysed by pyruvate-ferredoxin/flavodoxin oxidoreductase: nifJ.
4) Enzyme N6-(dihydrolipoyl)lysine <=> Enzyme N6-(lipoyl)lysine. Enzyme N6-(dihydrolipoyl)lysine + NAD+ <=> Enzyme N6-(lipoyl)lysine + NADH + H+ (R07618, EC 1.8.1.4). Catalysed by dihydrolipoyl dehydrogenase: lpdA.

[Reaction sequence 2]
1) Acetyl-CoA <=> Acetyl phosphate. Acetyl-CoA + Orthophosphate <=> CoA + Acetyl phosphate (R00230, EC 2.3.1.8). Catalysed by phosphate acetyltransferase: pta (ABFI50_02495).
2) Acetyl phosphate <=> Acetate. ATP + Acetate <=> ADP + Acetyl phosphate (R00315, EC 2.7.2.1). Catalysed by acetate kinase: ackA (ABFI50_02490).

[Reaction sequence 3]
1) Phosphoenolpyruvate + CO2 => Oxaloacetate. Orthophosphate + Oxaloacetate <=> H2O + Phosphoenolpyruvate + CO2 (R00345, EC 4.1.1.31). Catalysed by phosphoenolpyruvate carboxylase: ppc (ABFI50_08535).
2) Oxaloacetate <=> (S)-Malate. (S)-Malate + NAD+ <=> Oxaloacetate + NADH + H+ (R00342, EC 1.1.1.37). Catalysed by malate dehydrogenase: mdh (ABFI50_06770).

[Further reactions]
Phosphoenolpyruvate => Pyruvate. ATP + Pyruvate <=> ADP + Phosphoenolpyruvate (R00200, EC 2.7.1.40). Catalysed by pyruvate kinase: pyk (ABFI50_00535), pykF (ABFI50_18415).
Acetyl phosphate => Acetate. Acetyl phosphate + H2O <=> Acetate + Orthophosphate (R00317, EC 3.6.1.7). Catalysed by acylphosphatase: yccX (ABFI50_16905).
Acetyl-CoA + Formate <=> Pyruvate. Acetyl-CoA + Formate <=> CoA + Pyruvate (R00212, EC 2.3.1.54). Catalysed by formate C-acetyltransferase: pflB (ABFI50_06215), pflB (ABFI50_16605).
Acetate <=> Acetyl adenylate. ATP + Acetate <=> Diphosphate + Acetyl adenylate (R00316, EC 6.2.1.1). Catalysed by acetyl-CoA synthetase: acs (ABFI50_10750).
Acetyl adenylate <=> Acetyl-CoA. Acetyl adenylate + CoA <=> AMP + Acetyl-CoA (R00236, EC 6.2.1.1). Catalysed by acetyl-CoA synthetase: acs.
Acetyl-CoA => Malonyl-CoA. ATP + Acetyl-CoA + HCO3- <=> ADP + Orthophosphate + Malonyl-CoA (R00742, EC 6.4.1.2). Catalysed by acetyl-CoA carboxylase, biotin carboxylase subunit: accC (ABFI50_06885); acetyl-CoA carboxylase carboxyl transferase subunit beta: accD (ABFI50_02615); acetyl-CoA carboxylase biotin carboxyl carrier protein: accB (ABFI50_06880).
Acetyl-CoA => alpha-Isopropylmalate. alpha-Isopropylmalate + CoA <=> Acetyl-CoA + 3-Methyl-2-oxobutanoic acid + H2O (R01213, EC 2.3.3.13). Catalysed by 2-isopropylmalate synthase: leuA (ABFI50_04165), leuA (ABFI50_12685).
Pyruvate <=> (R)-Lactate. (R)-Lactate + Quinone <=> Pyruvate + Hydroquinone (R11591, EC 1.1.5.12). Catalysed by D-lactate dehydrogenase (quinone): dld (ABFI50_01935).
(R)-Lactate <=> Pyruvate. (R)-Lactate + NAD+ <=> Pyruvate + NADH + H+ (R00704, EC 1.1.1.28). Catalysed by D-lactate dehydrogenase (quinone): dld.
Oxaloacetate <=> Phosphoenolpyruvate. ATP + Oxaloacetate <=> ADP + Phosphoenolpyruvate + CO2 (R00341, EC 4.1.1.49). Catalysed by phosphoenolpyruvate carboxykinase (ATP): pckA (ABFI50_07595).
Phosphoenolpyruvate => Pyruvate. Nucleoside triphosphate + Pyruvate <=> NDP + Phosphoenolpyruvate (R02320, EC 2.7.1.40). Catalysed by pyruvate kinase: pyk, pykF.
(S)-Malate <=> Fumarate. (S)-Malate <=> Fumarate + H2O (R01082, EC 4.2.1.2). Catalysed by fumarate hydratase D: fumD (ABFI50_18445); fumarate hydratase, class II: fumC (ABFI50_18740).
Fumarate => Succinate. Quinone + Succinate <=> Hydroquinone + Fumarate (R02164, EC 1.3.5.1). Catalysed by succinate dehydrogenase flavoprotein subunit: frdA (ABFI50_11060); succinate dehydrogenase iron-sulfur subunit: frdB (ABFI50_11055); succinate dehydrogenase subunit C: frdC (ABFI50_11050); succinate dehydrogenase subunit D: frdD (ABFI50_11045).
(S)-Lactate => Pyruvate. (S)-Lactate + 2 Ferricytochrome c <=> Pyruvate + 2 Ferrocytochrome c + 2 H+ (R00196, EC 1.1.2.3). Catalysed by L-lactate dehydrogenase (cytochrome): lldD (ABFI50_09860).
Acetaldehyde <=> Acetyl-CoA. Acetaldehyde + CoA + NAD+ <=> Acetyl-CoA + NADH + H+ (R00228, EC 1.2.1.10). Catalysed by acetaldehyde dehydrogenase / alcohol dehydrogenase: adhE (ABFI50_21465).
Acetaldehyde <=> Acetate. Acetaldehyde + NADP+ + H2O <=> Acetate + NADPH + H+ (R00711, EC 1.2.1.-). Catalysed by aldehyde dehydrogenase: aldB (ABFI50_09920).
Ethanol <=> Acetaldehyde. Ethanol + NAD+ <=> Acetaldehyde + NADH + H+ (R00754, EC 1.1.1.1). Catalysed by acetaldehyde dehydrogenase / alcohol dehydrogenase: adhE.
(R)-S-Lactoylglutathione => (R)-Lactate. (R)-S-Lactoylglutathione + H2O <=> Glutathione + (R)-Lactate (R01736, EC 3.1.2.6). Catalysed by hydroxyacylglutathione hydrolase: gloB (ABFI50_13420).
(R)-Lactaldehyde <=> Methylglyoxal. (R)-Lactaldehyde + NAD+ <=> Methylglyoxal + NADH + H+ (R02527, EC 1.1.1.79). Catalysed by glyoxylate/hydroxypyruvate reductase: ghrA (ABFI50_17240).
(R)-S-Lactoylglutathione <=> Methylglyoxal. (R)-S-Lactoylglutathione <=> Glutathione + Methylglyoxal (R02530, EC 4.4.1.5). Catalysed by lactoylglutathione lyase: gloA (ABFI50_18550).

[Other genes on the map]
ghrB (ABFI50_10045): glyoxylate/hydroxypyruvate/2-ketogluconate reductase [K00090; EC 1.1.1.79, 1.1.1.81, 1.1.1.215]

This pathway is Pyruvate metabolism - Enterobacter sp. HNDS-6.
KEGG pathway enth00620
Class: Metabolism > Carbohydrate metabolism

[Modules complete in this genome]
Phosphate acetyltransferase-acetate kinase pathway, acetyl-CoA => acetate (M00579)
CAM (Crassulacean acid metabolism), dark (M00168)
Pyruvate oxidation, pyruvate => acetyl-CoA (M00307)
